output_orthofinder_from_UTI89 (PaulineGHG/aucomana): PWY-8187
Organism: an organism or community that the file does not name
3 reactions and 3 genes.

1. ornithine carbamoyltransferase
   L-ornithine + carbamoyl phosphate <=> H+ + L-citrulline + phosphate  (cytosol)
   Genes: (ECIAI1_4485) or (ECIAI1_4485)

2. Ornithine--oxo-glutarate aminotransferase
   L-ornithine + 2-oxoglutarate <=> L-glutamate + L-glutamate-5-semialdehyde  (cytosol)
   Genes: ECIAI1_3220

3. pyrroline-5-carboxylate reductase
   (S)-1-pyrroline-5-carboxylate + NAD(P)H + 2 H+ => L-proline + NAD(P)+  (cytosol)
   Genes: ECIAI1_0386

Genes: ECIAI1_4485, ECIAI1_3220, ECIAI1_0386